A KEGG organism pathway
Organism: Streptomyces sp. VB1 (Prokaryotes > Bacteria > Actinomycetota > Streptomyces)
Genes are placed on KEGG's reference pathway by orthology. The organism may not use every step.
Only part of this genome's gene assignments is listed here.

[Reaction sequence 1 (genes listed for only part of it)]
1. D-Fructose 6-phosphate => D-Glucosamine 6-phosphate. Reaction R00768.
2. D-Glucosamine 6-phosphate <=> alpha-D-Glucosamine 1-phosphate. alpha-D-Glucosamine 1-phosphate <=> D-Glucosamine 6-phosphate (R02060, EC 5.4.2.10). Catalysed by phosphoglucosamine mutase: glmM (OH133_14815).
3. alpha-D-Glucosamine 1-phosphate => N-Acetyl-alpha-D-glucosamine 1-phosphate. Acetyl-CoA + alpha-D-Glucosamine 1-phosphate <=> CoA + N-Acetyl-alpha-D-glucosamine 1-phosphate (R05332, EC 2.3.1.157). Catalysed by bifunctional UDP-N-acetylglucosamine pyrophosphorylase / glucosamine-1-phosphate N-acetyltransferase: glmU (OH133_23050).
4. N-Acetyl-alpha-D-glucosamine 1-phosphate => UDP-N-acetyl-alpha-D-glucosamine. UTP + N-Acetyl-alpha-D-glucosamine 1-phosphate <=> Diphosphate + UDP-N-acetyl-alpha-D-glucosamine (R00416, EC 2.7.7.23). Catalysed by bifunctional UDP-N-acetylglucosamine pyrophosphorylase / glucosamine-1-phosphate N-acetyltransferase: glmU.

[Reaction sequence 2 (genes listed for only part of it)]
1. alpha-D-Glucose => alpha-D-Glucose 6-phosphate. Reaction R01786 or R02189.
2. alpha-D-Glucose 6-phosphate <=> D-Glucose 1-phosphate. D-Glucose 1-phosphate <=> alpha-D-Glucose 6-phosphate (R00959, EC 5.4.2.2). Catalysed by phosphoglucomutase: pgm (OH133_36825).
3. D-Glucose 1-phosphate <=> UDP-glucose. UTP + D-Glucose 1-phosphate <=> Diphosphate + UDP-glucose (R00289, EC 2.7.7.9). Catalysed by UTP--glucose-1-phosphate uridylyltransferase: galU (OH133_22565).

[Reaction sequence 3]
1. alpha-D-Galactose => alpha-D-Galactose 1-phosphate. ATP + alpha-D-Galactose <=> ADP + alpha-D-Galactose 1-phosphate (R01092, EC 2.7.1.6). Catalysed by galactokinase: galK (OH133_22985).
2. alpha-D-Galactose 1-phosphate <=> UDP-alpha-D-galactose. UDP-glucose + alpha-D-Galactose 1-phosphate <=> D-Glucose 1-phosphate + UDP-alpha-D-galactose (R00955, EC 2.7.7.12). Catalysed by UDPglucose--hexose-1-phosphate uridylyltransferase: galT (OH133_22975).

[Reaction sequence 4 (genes listed for only part of it)]
1. D-Fructose 6-phosphate <=> D-Mannose 6-phosphate. D-Mannose 6-phosphate <=> D-Fructose 6-phosphate (R00772, EC 5.3.1.8). Catalysed by mannose-6-phosphate isomerase: manA (OH133_23655).
2. D-Mannose 6-phosphate <=> D-Mannose 1-phosphate (R01818, EC 5.4.2.8). Catalysed by phosphomannomutase: OH133_13845, OH133_23640.
3. D-Mannose 1-phosphate <=> GDP-mannose. Reaction R00885.

[Further reactions]
* UDP-glucose => UDP-glucuronate. UDP-glucose + H2O + 2 NAD+ <=> UDP-glucuronate + 2 NADH + 2 H+ (R00286, EC 1.1.1.22). Catalysed by UDPglucose 6-dehydrogenase: OH133_23490.
* Chitin => N-Acetyl-D-glucosamine. Chitin + H2O <=> N-Acetyl-D-glucosamine + Chitin (R01206, EC 3.2.1.14). Catalysed by chitinase: OH133_13025.
* N-Acetyl-D-glucosamine 6-phosphate => D-Glucosamine 6-phosphate. N-Acetyl-D-glucosamine 6-phosphate + H2O <=> D-Glucosamine 6-phosphate + Acetate (R02059, EC 3.5.1.25). Catalysed by N-acetylglucosamine-6-phosphate deacetylase: nagA (OH133_21315).
* N-Acetyl-D-glucosamine => N-Acetyl-D-glucosamine 6-phosphate. Protein N(pi)-phospho-L-histidine + N-Acetyl-D-glucosamine <=> Protein histidine + N-Acetyl-D-glucosamine 6-phosphate (R05199, EC 2.7.1.193). Catalysed by sugar PTS system EIIA component: OH133_33240; N-acetylglucosamine PTS system EIICBA or EIICB component: OH133_24275, OH133_24280.
* Chitin => Chitobiose. Chitin + H2O <=> Chitobiose + Chitin (R02334, EC 3.2.1.14). Catalysed by chitinase: OH133_13025.
* Chitobiose => N-Acetyl-D-glucosamine. Chitobiose + H2O <=> 2 N-Acetyl-D-glucosamine (R00022, EC 3.2.1.52). Catalysed by hexosaminidase: OH133_24035.
* N-Acetylmuramic acid 6-phosphate <=> N-Acetyl-D-glucosamine 6-phosphate. (R)-Lactate + N-Acetyl-D-glucosamine 6-phosphate <=> N-Acetylmuramic acid 6-phosphate + H2O (R08555, EC 4.2.1.126). Catalysed by N-acetylmuramic acid 6-phosphate etherase: murQ (OH133_16900).
* N-Acetylmuramate => N-Acetylmuramic acid 6-phosphate. N-Acetylmuramate + Protein N(pi)-phospho-L-histidine <=> N-Acetylmuramic acid 6-phosphate + Protein histidine (R08559, EC 2.7.1.192). Catalysed by sugar PTS system EIIA component: OH133_33240.
* alpha-D-Glucose 6-phosphate <=> beta-D-Fructose 6-phosphate (R02740, EC 5.3.1.9). Catalysed by glucose-6-phosphate isomerase: pgi (OH133_29890).
* alpha-D-Glucose 6-phosphate <=> D-Fructose 6-phosphate (R13199, EC 5.3.1.9). Catalysed by glucose-6-phosphate isomerase: pgi.
* D-Fructose => D-Fructose 6-phosphate. ATP + D-Fructose <=> ADP + D-Fructose 6-phosphate (R00760, EC 2.7.1.4). Catalysed by fructokinase: OH133_01420, OH133_36325.
* D-Glucose => alpha-D-Glucose 6-phosphate. Protein N(pi)-phospho-L-histidine + D-Glucose <=> Protein histidine + alpha-D-Glucose 6-phosphate (R02738, EC 2.7.1.199). Catalysed by sugar PTS system EIIA component: OH133_33240.

This pathway is Amino sugar and nucleotide sugar metabolism - Streptomyces sp. VB1.
KEGG pathway stvb00520
Class: Metabolism > Glycan biosynthesis and metabolism

[Modules complete in this genome]
* UDP-Glc biosynthesis, Glc => UDP-Glc (M00549)
* UDP-Gal biosynthesis, Gal => UDP-Gal (M00554)
* UDP-GlcNAc biosynthesis, prokaryotes, Fru-6P => UDP-GlcNAc (M00909)
* UDP-MurNAc biosynthesis, Fru-6P => UDP-MurNAc (M00995)
* GDP-Man biosynthesis, Fru-6P => GDP-Man (M01000)
